EMBL GEMs endosymbiont of Bathymodiolus septemdierum str Myojin knoll Myojin Knoll: Glycine, serine and threonine metabolism
Organism: endosymbiont of Bathymodiolus septemdierum str Myojin knoll Myojin Knoll
3 reactions and 2 genes.
The model file names no subsystems; reactions are grouped by the subsystem or pathway that their identifiers have in BiGG, VMH, KEGG or MetaCyc, so a group may be only a fragment of its pathway.

reaction | equation | compartment | EC | gene rule | PMID
GCCa: Glycine-cleavage complex | Glycine + H+ + Lipoylprotein => CO2 + S Aminomethyldihydrolipoylprotein | cytosol | 1.4.4.2 | WP_066045127.1 | -
LPD5: Dihydrolipoamide dehydrogenase | NAD+ + Dihydrolipoyl carrier protein LarG => H+ + NADH + Lipoyl carrier protein LarG | cytosol | - | - | -
SER_AL: SER AL | L-Serine => H+ + Pyruvate + Ammonia | cytosol | 4.3.1.19 | WP_066044315.1 | -